AGORA2 Clostridioides difficile M68: Transport, extracellular (part 1 of 2)
Organism: Clostridioides difficile M68
202 reactions and 232 genes.

reaction | equation | compartment | EC | gene rule | PMID
2MBUTt2r: 2-methylbutyrate transport via proton symport | 2-methylbutyrate [extracellular space] + H+ [extracellular space] <-> 2-methylbutyrate [cytosol] + H+ [cytosol] | several | - | - | -
4HPRO_LTt: trans-4-hydroxy-L-proline transport | trans-4-hydroxy-L-proline [extracellular space] + H+ [extracellular space] <-> trans-4-hydroxy-L-proline [cytosol] + H+ [cytosol] | several | - | - | -
5APTNt2r: 5-Aminopentanoate transport via proton symport | 5-Aminopentanoate [extracellular space] + H+ [extracellular space] <-> 5-Aminopentanoate [cytosol] + H+ [cytosol] | several | - | - | -
5ASAt2r: 5-Aminosalicylic Acid (Mesalamine) transport via proton symport | 5-Aminosalicylic Acid (Mesalamine) [extracellular space] + H+ [extracellular space] <-> 5-Aminosalicylic Acid (Mesalamine) [cytosol] + H+ [cytosol] | several | - | - | -
ABUTt2r: Transport of 4-Aminobutyrate  via Proton Symport, Reversible | 4-Aminobutanoate [extracellular space] + H+ [extracellular space] <-> 4-Aminobutanoate [cytosol] + H+ [cytosol] | several | - | - | -
ABZ_ALA_Bt2r: 4-Aminobenzoyl-Beta-Alanine transport via proton symport | 4-Aminobenzoyl-Beta-Alanine [extracellular space] + H+ [extracellular space] <-> 4-Aminobenzoyl-Beta-Alanine [cytosol] + H+ [cytosol] | several | - | - | -
ACALDt: Acetaldehyde Reversible Transport | Acetaldehyde [extracellular space] <-> Acetaldehyde [cytosol] | several | - | - | -
ACGApts: N-Acetyl-D-glucosamine transport via PEP:Pyr PTS | N-acetyl-D-glucosamine [extracellular space] + Phosphoenolpyruvate [cytosol] -> N-acetyl-D-glucosamine 6-phosphate(2-) [cytosol] + Pyruvate [cytosol] | several | 2.7.1.69 | (CDM68_RS15605 or CDM68_RS15665) and (CDM68_RS15665 or CDM68_RS15605) and unknown gene and CDM68_RS14190 | -
PYRt2r: Transport of Pyruvate Reversible via Proton Symport | H+ [extracellular space] + Pyruvate [extracellular space] <-> H+ [cytosol] + Pyruvate [cytosol] | several | - | - | -
ACtr: acetate transporter | Acetate [extracellular space] <-> Acetate [cytosol] | several | - | - | -
ADCA_T: Allodeoxycholate exporter | Allodeoxycholic acid [cytosol] + H+ [cytosol] <-> Allodeoxycholic acid [extracellular space] + H+ [extracellular space] | several | - | 699037.5.3498.peg | -
ADEt2: adenine transport in via proton symport | Adenine [extracellular space] + H+ [extracellular space] -> Adenine [cytosol] + H+ [cytosol] | several | - | - | -
ADOCBLabc: Adenosylcobalamin transport via ABC system | Adenosylcobalamin [extracellular space] + ATP [cytosol] + H2O [cytosol] -> Adenosylcobalamin [cytosol] + ADP [cytosol] + H+ [cytosol] + phosphate [cytosol] | several | - | 699037.5.3095_54.peg or 699037.5.3096_56.peg or 699037.5.3097_55.peg | -
ALAASPabc: L-alanyl-L-aspartate transport via ABC system | L-alanyl-L-aspartate [extracellular space] + ATP [cytosol] + H2O [cytosol] -> ADP [cytosol] + L-alanyl-L-aspartate [cytosol] + H+ [cytosol] + phosphate [cytosol] | several | - | (CDM68_RS04650 or CDM68_RS13740) or (CDM68_RS13760 or CDM68_RS04635) or (CDM68_RS04645 or CDM68_RS13745) or (CDM68_RS13750 or CDM68_RS04640) | -
ALAGLNabc: L-alanyl-L-glutamine transport via ABC system | L-alanyl-L-glutamine [extracellular space] + ATP [cytosol] + H2O [cytosol] -> ADP [cytosol] + L-alanyl-L-glutamine [cytosol] + H+ [cytosol] + phosphate [cytosol] | several | - | (CDM68_RS13740 or CDM68_RS04650) or (CDM68_RS04635 or CDM68_RS13760) or (CDM68_RS04645 or CDM68_RS13745) or (CDM68_RS04640 or CDM68_RS13750) | -
ALAGLUabc: L-alanyl-L-glutamate transport via ABC system | L-alanyl-L-glutamate [extracellular space] + ATP [cytosol] + H2O [cytosol] -> ADP [cytosol] + L-alanyl-L-glutamate [cytosol] + H+ [cytosol] + phosphate [cytosol] | several | - | (CDM68_RS04650 or CDM68_RS13740) or (CDM68_RS13760 or CDM68_RS04635) or (CDM68_RS13745 or CDM68_RS04645) or (CDM68_RS04640 or CDM68_RS13750) | -
ALAGLYabc: L-alanylglycine transport via ABC system | L-alanylglycine [extracellular space] + ATP [cytosol] + H2O [cytosol] -> ADP [cytosol] + L-alanylglycine [cytosol] + H+ [cytosol] + phosphate [cytosol] | several | - | (CDM68_RS04650 or CDM68_RS13740) or (CDM68_RS13760 or CDM68_RS04635) or (CDM68_RS13745 or CDM68_RS04645) or (CDM68_RS04640 or CDM68_RS13750) | -
ALAHISabc: L-alanyl-L-histidine transport via ABC system | L-alanyl-L-histidine [extracellular space] + ATP [cytosol] + H2O [cytosol] -> ADP [cytosol] + L-alanyl-L-histidine [cytosol] + H+ [cytosol] + phosphate [cytosol] | several | - | (CDM68_RS13740 or CDM68_RS04650) or (CDM68_RS13760 or CDM68_RS04635) or (CDM68_RS13745 or CDM68_RS04645) or (CDM68_RS13750 or CDM68_RS04640) | -
ALALEUabc: L-alanyl-L-leucine transport via ABC system | L-alanyl-L-leucine [extracellular space] + ATP [cytosol] + H2O [cytosol] -> ADP [cytosol] + L-alanyl-L-leucine [cytosol] + H+ [cytosol] + phosphate [cytosol] | several | - | (CDM68_RS13740 or CDM68_RS04650) or (CDM68_RS04635 or CDM68_RS13760) or (CDM68_RS04645 or CDM68_RS13745) or (CDM68_RS04640 or CDM68_RS13750) | -
ALATHRabc: L-alanyl-L-threonine transport via ABC system | L-alanyl-L-threonine [extracellular space] + ATP [cytosol] + H2O [cytosol] -> ADP [cytosol] + L-alanyl-L-threonine [cytosol] + H+ [cytosol] + phosphate [cytosol] | several | - | (CDM68_RS13740 or CDM68_RS04650) or (CDM68_RS04635 or CDM68_RS13760) or (CDM68_RS04645 or CDM68_RS13745) or (CDM68_RS04640 or CDM68_RS13750) | -
ALAt2: L-alanine transport in via proton symport | L-alanine [extracellular space] + H+ [extracellular space] -> L-alanine [cytosol] + H+ [cytosol] | several | - | WP_003430395.1 or CDM68_RS08895 | -
ALAt4r: Alanine-Sodium symporter | L-alanine [extracellular space] + Sodium [extracellular space] <-> L-alanine [cytosol] + Sodium [cytosol] | several | - | CDM68_RS12425 | -
ALCA_T: Allolithocholate exporter | Allolithocholic acid [cytosol] + H+ [cytosol] <-> Allolithocholic acid [extracellular space] + H+ [extracellular space] | several | - | 699037.5.3498.peg | -
ALLTNt2r: Allatoin transport in via proton symport | Allantoin [extracellular space] + H+ [extracellular space] <-> Allantoin [cytosol] + H+ [cytosol] | several | - | CDM68_RS09000 | -
ARBTpts: arbutin transport via PEP:Pyr PTS | Arbutin [extracellular space] + Phosphoenolpyruvate [cytosol] -> Arbutin 6-phosphate [cytosol] + Pyruvate [cytosol] | several | - | (CDM68_RS15645 or CDM68_RS04435 or CDM68_RS02090 or CDM68_RS15740 or CDM68_RS15860 or CDM68_RS15800) and (CDM68_RS15800 or CDM68_RS15740 or CDM68_RS15860 or CDM68_RS15645 or CDM68_RS04435 or CDM68_RS02090) and unknown gene and CDM68_RS14190 and (CDM68_RS15800 or CDM68_RS15860 or CDM68_RS15740 or CDM68_RS04435 or CDM68_RS02090 or CDM68_RS15645) | -
ARBabc: L-arabinose transport via ABC system | L-arabinose [extracellular space] + ATP [cytosol] + H2O [cytosol] -> ADP [cytosol] + L-arabinose [cytosol] + H+ [cytosol] + phosphate [cytosol] | several | 3.6.3.17 | CDM68_RS12620 or CDM68_RS17650 | -
ARGabc: L-arginine transport via ABC system | L-arginine [extracellular space] + ATP [cytosol] + H2O [cytosol] -> ADP [cytosol] + L-arginine [cytosol] + H+ [cytosol] + phosphate [cytosol] | several | 3.6.3.21 | 699037.5.868_30.peg or 699037.5.869_30.peg | -
r1667: Y+Lat2 Utilized Transport | L-arginine [extracellular space] + Ornithine [cytosol] <-> L-arginine [cytosol] + Ornithine [extracellular space] | several | - | 699037.5.1851.peg or 699037.5.3214.peg | -
ASO3t: arsenite transport via diffusion | arsenite [extracellular space] <-> arsenite [cytosol] | several | - | CDM68_RS08890 | -
ASO4t: Arsenate transport via permease | arsenate [extracellular space] <-> arsenate [cytosol] | several | - | CDM68_RS08890 | -
ASPt2r: L-aspartate reversible transport via proton symport | L-aspartate [extracellular space] + H+ [extracellular space] <-> L-aspartate [cytosol] + H+ [cytosol] | several | - | - | -
BHBtp: Transport of (R)-3-hydroxybutanoate [extraorganism-cytosol](passive) | (R)-3-hydroxybutyrate [extracellular space] <-> (R)-3-hydroxybutyrate [cytosol] | several | - | CDM68_RS04360 or CDM68_RS13790 | -
BIACt1: Bile acid transport, cholate | Cholate [extracellular space] + H+ [extracellular space] <-> Cholate [cytosol] + H+ [cytosol] | several | - | - | -
BIACt2: Bile acid transport, chenodeoxycholate | chenodeoxycholate [extracellular space] + H+ [extracellular space] <-> chenodeoxycholate [cytosol] + H+ [cytosol] | several | - | - | -
BIACt3: Bile acid transport, ursodeoxycholate | Ursodiol [extracellular space] + H+ [extracellular space] <-> Ursodiol [cytosol] + H+ [cytosol] | several | - | - | -
BTNabc: Biotin transport via ABC system | ATP [cytosol] + Biotin [extracellular space] + H2O [cytosol] -> ADP [cytosol] + Biotin [cytosol] + H+ [cytosol] + phosphate [cytosol] | several | - | 699037.5.3076_16.peg or 699037.5.3078_16.peg | -
BUTSO3abc: butanesulfonate transport via ABC system | ATP [cytosol] + butanesulfonate [extracellular space] + H2O [cytosol] -> ADP [cytosol] + butanesulfonate [cytosol] + H+ [cytosol] + phosphate [cytosol] | several | - | (CDM68_RS07450 or CDM68_RS04990 or CDM68_RS15050) and (CDM68_RS07455 or CDM68_RS12135 or CDM68_RS15045) and (CDM68_RS15055 or CDM68_RS07445) | -
BUTt2r: Butyrate Transport via Proton Symport, Reversible | Butyrate [extracellular space] + H+ [extracellular space] <-> Butyrate [cytosol] + H+ [cytosol] | several | - | - | -
BZDt2r: Balsalazide transport via proton symport | Balsalazide [extracellular space] + H+ [extracellular space] <-> Balsalazide [cytosol] + H+ [cytosol] | several | - | - | -
CAt4i: Calcium transport via proton antiport, irreversible | calcium(2+) [extracellular space] + H+ [cytosol] -> calcium(2+) [cytosol] + H+ [extracellular space] | several | - | - | -
CBL1abc: Cob(1)alamin transport via ABC system | ATP [cytosol] + Cob(I)alamin [extracellular space] + H2O [cytosol] -> ADP [cytosol] + Cob(I)alamin [cytosol] + H+ [cytosol] + phosphate [cytosol] | several | 3.6.3.33 | CDM68_RS15085 and CDM68_RS15095 and CDM68_RS15090 and unknown gene | -
CBL2abc: Cob(II)alamin transport via ABC system | ATP [cytosol] + Cob(II)alamin [extracellular space] + H2O [cytosol] -> ADP [cytosol] + Cob(II)alamin [cytosol] + H+ [cytosol] + phosphate [cytosol] | several | - | CDM68_RS15085 and CDM68_RS15095 and CDM68_RS15090 | -
CD2abc1: cadmium transport out via ABC system | ATP [cytosol] + Cadmium [cytosol] + H2O [cytosol] -> ADP [cytosol] + Cadmium [extracellular space] + H+ [cytosol] + phosphate [cytosol] | several | 3.6.3.3, 3.6.3.46 | CDM68_RS08590 or CDM68_RS14600 | -
CELBpts: cellobiose transport via PEPPyr PTS | cellobiose [extracellular space] + Phosphoenolpyruvate [cytosol] -> 6-Phospho-beta-D-glucosyl-(1,4)-D-glucose [cytosol] + Pyruvate [cytosol] | several | - | ((CDM68_RS18895 or CDM68_RS00900 or CDM68_RS04675 or CDM68_RS15565 or WP_003425439.1 or CDM68_RS18870 or CDM68_RS14850 or CDM68_RS15375 or CDM68_RS17805) and (CDM68_RS15560 or CDM68_RS18880 or CDM68_RS00890 or CDM68_RS14835 or CDM68_RS04680)) or (CDM68_RS00895 or CDM68_RS14855 or CDM68_RS17810 or CDM68_RS08440 or CDM68_RS18885 or CDM68_RS15570) | -
CGLYabc: L-cysteinylglycine transport via ABC system | ATP [cytosol] + L-cysteinylglycine [extracellular space] + H2O [cytosol] -> ADP [cytosol] + L-cysteinylglycine [cytosol] + H+ [cytosol] + phosphate [cytosol] | several | - | (CDM68_RS04650 or CDM68_RS13740) or (CDM68_RS04635 or CDM68_RS13760) or (CDM68_RS13745 or CDM68_RS04645) or (CDM68_RS04640 or CDM68_RS13750) | -
CH4St: methanethiol diffusion | Methanethiol [cytosol] <-> Methanethiol [extracellular space] | several | - | - | -
CHLabc: choline transport via ABC system | ATP [cytosol] + Choline [extracellular space] + H2O [cytosol] -> ADP [cytosol] + Choline [cytosol] + H+ [cytosol] + phosphate [cytosol] | several | - | unknown genes and CDM68_RS04870 | -
CHOLabc: Choline ABC transport | ATP [cytosol] + Choline sulfate [extracellular space] + H2O [cytosol] -> ADP [cytosol] + Choline sulfate [cytosol] + H+ [cytosol] + phosphate [cytosol] | several | - | unknown genes and CDM68_RS04870 | -
CO2t: CO2 Transporter via Diffusion | CO2 [extracellular space] <-> CO2 [cytosol] | several | - | - | -
COBALTt5: cobalt transport in/out via permease (no H+) | Co2+ [cytosol] <-> Co2+ [extracellular space] | several | - | CDM68_RS09605 | -
CRNabc: L-carnitine transport via ABC system | ATP [cytosol] + L-Carnitine [extracellular space] + H2O [cytosol] -> ADP [cytosol] + L-Carnitine [cytosol] + H+ [cytosol] + phosphate [cytosol] | several | - | unknown genes and CDM68_RS04870 | -
CRO4t3: chromate transport out via proton antiport | chromate [cytosol] + H+ [extracellular space] <-> chromate [extracellular space] + H+ [cytosol] | several | - | CDM68_RS17090 or CDM68_RS17095 | -
CSNt2: cytosine transport in via proton symport | cytosine [extracellular space] + H+ [extracellular space] -> cytosine [cytosol] + H+ [cytosol] | several | - | (unknown gene and (WP_003430189.1 or WP_003426427.1 or CDM68_RS14110)) or CDM68_RS09000 | -
CYSt2r: L-cysteine reversible transport via proton symport | L-cysteine [extracellular space] + H+ [extracellular space] <-> L-cysteine [cytosol] + H+ [cytosol] | several | - | - | -
DALAt2r: D-Alanine Transport via Proton Symport | D-alanine [extracellular space] + H+ [extracellular space] <-> D-alanine [cytosol] + H+ [cytosol] | several | - | WP_003430395.1 or CDM68_RS08895 | -
DCAT: Deoxycholate exporter | deoxycholic acid [cytosol] + H+ [cytosol] <-> deoxycholic acid [extracellular space] + H+ [extracellular space] | several | - | 699037.5.3498.peg | -
DDGLCNt2r: 2-dehydro-3-deoxy-D-gluconate transport via proton symport, reversible | 2-Dehydro-3-deoxy-D-gluconate [extracellular space] + H+ [extracellular space] <-> 2-Dehydro-3-deoxy-D-gluconate [cytosol] + H+ [cytosol] | several | - | CDM68_RS15120 or CDM68_RS14785 | -
DFDCYTDabc: Gemcitabine (2,2-difluorodeoxycytidine) Purine nucleoside ABC transporter | ATP [cytosol] + Gemcitabine [extracellular space] + H2O [cytosol] -> ADP [cytosol] + Gemcitabine [cytosol] + H+ [cytosol] + phosphate [cytosol] | several | - | - | -
DFDURIte: 2,2-Difluorodeoxyuridine export | 2,2-Difluorodeoxyuridine [cytosol] -> 2,2-Difluorodeoxyuridine [extracellular space] | several | - | - | -
DH5FURAt: 5,6-Dihydro 5-Fluoro Uracil Transport via Faciliated Diffusion | 5,6-Dihydro-5-fluorouracil [extracellular space] <-> 5,6-Dihydro-5-fluorouracil [cytosol] | several | - | 699037.5.3381.peg | -
DRIBabc: Deoxyribose transport via ABC system | ATP [cytosol] + 2-deoxy-D-ribose [extracellular space] + H2O [cytosol] -> ADP [cytosol] + 2-deoxy-D-ribose [cytosol] + H+ [cytosol] + phosphate [cytosol] | several | - | unknown gene and (CDM68_RS08370 or CDM68_RS01685) and (CDM68_RS08360 or CDM68_RS01690) and (CDM68_RS08365 or CDM68_RS01695) | -
D_LACt2: D-Lactate Transport via Proton Symport | H+ [extracellular space] + D-lactate [extracellular space] <-> H+ [cytosol] + D-lactate [cytosol] | several | - | - | -
ETHAt2: Ethanolamine transport in via proton symport | Ethanolamine [extracellular space] + H+ [extracellular space] -> Ethanolamine [cytosol] + H+ [cytosol] | several | - | CDM68_RS09900 | -
ETHSO3abc: ethanesulfonate transport via ABC system | ATP [cytosol] + ethanesulfonate [extracellular space] + H2O [cytosol] -> ADP [cytosol] + ethanesulfonate [cytosol] + H+ [cytosol] + phosphate [cytosol] | several | - | (CDM68_RS15045 or CDM68_RS12135 or CDM68_RS07455) and (CDM68_RS04990 or CDM68_RS07450 or CDM68_RS15050) and (CDM68_RS07445 or CDM68_RS15055) | -
ETOHt2r: ethanol reversible transport via proton symport | Ethanol [extracellular space] + H+ [extracellular space] <-> Ethanol [cytosol] + H+ [cytosol] | several | - | - | -
FE2abc: iron (II) transport via ABC system | ATP [cytosol] + Fe2+ [extracellular space] + H2O [cytosol] -> ADP [cytosol] + Fe2+ [cytosol] + H+ [cytosol] + phosphate [cytosol] | several | - | CDM68_RS07625 or WP_003432373.1 or CDM68_RS16950 or CDM68_RS07430 or WP_021387841.1 | -
FE3abc: iron (III) transport via ABC system | ATP [cytosol] + Fe3+ [extracellular space] + H2O [cytosol] -> ADP [cytosol] + Fe3+ [cytosol] + H+ [cytosol] + phosphate [cytosol] | several | 3.6.3.30 | - | -
FECRMabc: Ferrichrome transport via ABC module | ATP [cytosol] + Ferrichrome [extracellular space] + H2O [cytosol] -> ADP [cytosol] + Ferrichrome [cytosol] + H+ [cytosol] + phosphate [cytosol] | several | - | (CDM68_RS08645 or CDM68_RS08640) and CDM68_RS08650 and CDM68_RS08655 | -
FOLABCCte: Folate Transport by ABCa11 | ATP [cytosol] + Folate [cytosol] + H2O [cytosol] -> ADP [cytosol] + Folate [extracellular space] + H+ [cytosol] + phosphate [cytosol] | several | - | 699037.5.89_27.peg or 699037.5.90_27.peg | -
FORt2r: formate transport in via proton symport | Formate [extracellular space] + H+ [extracellular space] <-> Formate [cytosol] + H+ [cytosol] | several | - | CDM68_RS11425 or CDM68_RS17580 | -
FRUpts: D-fructose transport via PEP:Pyr PTS | D-Fructose [extracellular space] + Phosphoenolpyruvate [cytosol] -> D-Fructose 1-phosphate [cytosol] + Pyruvate [cytosol] | several | - | (CDM68_RS12790 or CDM68_RS11610 or CDM68_RS15210 or CDM68_RS13220 or CDM68_RS15845 or CDM68_RS01225) and unknown gene and CDM68_RS14190 and (CDM68_RS11610 or CDM68_RS13220 or CDM68_RS15845 or CDM68_RS01230) and (CDM68_RS15205 or CDM68_RS01235 or CDM68_RS11610 or CDM68_RS13220 or CDM68_RS15845) | -
GALTpts: Galactitol transport via PEP:Pyr PTS | galactitol [extracellular space] + Phosphoenolpyruvate [cytosol] -> Galactitol 1-phosphate [cytosol] + Pyruvate [cytosol] | several | - | (CDM68_RS00340 or CDM68_RS11925 or CDM68_RS11665) and (CDM68_RS11930 or CDM68_RS05455 or CDM68_RS00335 or CDM68_RS11670) and unknown gene and (CDM68_RS11675 or CDM68_RS11935 or CDM68_RS00330) and CDM68_RS14190 | -
GAMpts: D-glucosamine transport via PEP:Pyr PTS | D-Glucosamine [extracellular space] + Phosphoenolpyruvate [cytosol] -> D-Glucosamine 6-phosphate [cytosol] + Pyruvate [cytosol] | several | - | unknown gene and CDM68_RS14190 | -
GCALDt: Glycoaldehydye reversible transport | glycolaldehyde [extracellular space] <-> glycolaldehyde [cytosol] | several | - | - | -
GLCabc: D-glucose transport via ABC system | ATP [cytosol] + D-glucose [extracellular space] + H2O [cytosol] -> ADP [cytosol] + D-glucose [cytosol] + H+ [cytosol] + phosphate [cytosol] | several | 3.6.3.17 | CDM68_RS12620 or CDM68_RS17650 | -
GLCpts: D-glucose transport via PEP:Pyr PTS | D-glucose [extracellular space] + Phosphoenolpyruvate [cytosol] -> D-Glucose 6-phosphate [cytosol] + Pyruvate [cytosol] | several | - | (CDM68_RS13725 and (CDM68_RS15420 or CDM68_RS12905 or CDM68_RS13725 or CDM68_RS15260 or CDM68_RS15675) and CDM68_RS13725) or (CDM68_RS13725 and CDM68_RS13725 and CDM68_RS14190 and unknown gene and (CDM68_RS15260 or CDM68_RS13725 or CDM68_RS15675 or CDM68_RS12905 or CDM68_RS15420)) or ((CDM68_RS06670 or CDM68_RS15275 or CDM68_RS12895) and (CDM68_RS12895 or CDM68_RS15275 or CDM68_RS06670)) | -
GLUt2r: L-glutamate transport via proton symport, reversible | L-glutamate [extracellular space] + H+ [extracellular space] <-> L-glutamate [cytosol] + H+ [cytosol] | several | - | CDM68_RS13860 | -
GLYASNabc: Glycyl-L-asparagine transport via ABC system | ATP [cytosol] + Glycyl-L-asparagine [extracellular space] + H2O [cytosol] -> ADP [cytosol] + Glycyl-L-asparagine [cytosol] + H+ [cytosol] + phosphate [cytosol] | several | - | (CDM68_RS04650 or CDM68_RS13740) or (CDM68_RS04635 or CDM68_RS13760) or (CDM68_RS13745 or CDM68_RS04645) or (CDM68_RS13750 or CDM68_RS04640) | -
GLYASPabc: Glycyl-L-aspartate transport via ABC system | ATP [cytosol] + Glycyl-L-aspartate [extracellular space] + H2O [cytosol] -> ADP [cytosol] + Glycyl-L-aspartate [cytosol] + H+ [cytosol] + phosphate [cytosol] | several | - | (CDM68_RS04650 or CDM68_RS13740) or (CDM68_RS13760 or CDM68_RS04635) or (CDM68_RS04645 or CDM68_RS13745) or (CDM68_RS04640 or CDM68_RS13750) | -
GLYBabc: Glycine betaine transport via ABC system | ATP [cytosol] + glycine betaine [extracellular space] + H2O [cytosol] -> ADP [cytosol] + glycine betaine [cytosol] + H+ [cytosol] + phosphate [cytosol] | several | - | CDM68_RS16635 or CDM68_RS04875 | -
GLYBt2r: Glycine betaine transport via proton symport, reversible | glycine betaine [extracellular space] + H+ [extracellular space] <-> glycine betaine [cytosol] + H+ [cytosol] | several | - | - | -
GLYC3Pabc: sn-Glycerol 3-phosphate transport via ABC system | ATP [cytosol] + Glycerol 3-phosphate [extracellular space] + H2O [cytosol] -> ADP [cytosol] + Glycerol 3-phosphate [cytosol] + H+ [cytosol] + phosphate [cytosol] | several | 3.6.3.20 | (CDM68_RS17635 or CDM68_RS04130) or CDM68_RS17640 | -
GLYCYSabc: Gly-Cys ABC transporter | ATP [cytosol] + Gly-Cys [extracellular space] + H2O [cytosol] -> ADP [cytosol] + Gly-Cys [cytosol] + H+ [cytosol] + phosphate [cytosol] | several | - | (CDM68_RS04650 or CDM68_RS13740) or (CDM68_RS04635 or CDM68_RS13760) or (CDM68_RS13745 or CDM68_RS04645) or (CDM68_RS13750 or CDM68_RS04640) | -
GLYGLNabc: Glycyl-L-glutamine transport via ABC system | ATP [cytosol] + Glycyl-L-glutamine [extracellular space] + H2O [cytosol] -> ADP [cytosol] + Glycyl-L-glutamine [cytosol] + H+ [cytosol] + phosphate [cytosol] | several | - | (CDM68_RS13740 or CDM68_RS04650) or (CDM68_RS04635 or CDM68_RS13760) or (CDM68_RS13745 or CDM68_RS04645) or (CDM68_RS04640 or CDM68_RS13750) | -
GLYGLUabc: Glycyl-L-glutamate transport via ABC system | ATP [cytosol] + Glycyl-L-glutamate [extracellular space] + H2O [cytosol] -> ADP [cytosol] + Glycyl-L-glutamate [cytosol] + H+ [cytosol] + phosphate [cytosol] | several | - | (CDM68_RS04650 or CDM68_RS13740) or (CDM68_RS04635 or CDM68_RS13760) or (CDM68_RS13745 or CDM68_RS04645) or (CDM68_RS04640 or CDM68_RS13750) | -
GLYLEUPEPT1tc: Transport of Glycylleucine by the Apical Pept1 Amino Acid Transporters | Glycylleucine [extracellular space] + H+ [extracellular space] -> Glycylleucine [cytosol] + H+ [cytosol] | several | - | (CDM68_RS04650 or CDM68_RS13740) or (CDM68_RS04635 or CDM68_RS13760) or (CDM68_RS13745 or CDM68_RS04645) or (CDM68_RS04640 or CDM68_RS13750) | -
GLYMETabc: Glycyl-L-methionine transport via ABC system | ATP [cytosol] + Glycyl-L-methionine [extracellular space] + H2O [cytosol] -> ADP [cytosol] + Glycyl-L-methionine [cytosol] + H+ [cytosol] + phosphate [cytosol] | several | - | (CDM68_RS13740 or CDM68_RS04650) or (CDM68_RS04635 or CDM68_RS13760) or (CDM68_RS13745 or CDM68_RS04645) or (CDM68_RS13750 or CDM68_RS04640) | -
GLYPHEabc: Glycyl-L-phenylalanine transport via ABC system | ATP [cytosol] + Glycylphenylalanine [extracellular space] + H2O [cytosol] -> ADP [cytosol] + Glycylphenylalanine [cytosol] + H+ [cytosol] + phosphate [cytosol] | several | - | (CDM68_RS13740 or CDM68_RS04650) or (CDM68_RS13760 or CDM68_RS04635) or (CDM68_RS04645 or CDM68_RS13745) or (CDM68_RS04640 or CDM68_RS13750) | -
GLYPROabc: Glycyl-L-proline transport via ABC system | ATP [cytosol] + Glycylproline [extracellular space] + H2O [cytosol] -> ADP [cytosol] + Glycylproline [cytosol] + H+ [cytosol] + phosphate [cytosol] | several | - | (CDM68_RS04650 or CDM68_RS13740) or (CDM68_RS04635 or CDM68_RS13760) or (CDM68_RS04645 or CDM68_RS13745) or (CDM68_RS04640 or CDM68_RS13750) | -
GLYTYRabc: Glycyl-L-tyrosine transport via ABC system | ATP [cytosol] + Glycyl-L-tyrosine [extracellular space] + H2O [cytosol] -> ADP [cytosol] + Glycyl-L-tyrosine [cytosol] + H+ [cytosol] + phosphate [cytosol] | several | - | (CDM68_RS04650 or CDM68_RS13740) or (CDM68_RS13760 or CDM68_RS04635) or (CDM68_RS04645 or CDM68_RS13745) or (CDM68_RS13750 or CDM68_RS04640) | -
GLYt2r: Glycine Reversible Transport via Proton Symport | Glycine [extracellular space] + H+ [extracellular space] <-> Glycine [cytosol] + H+ [cytosol] | several | - | - | -
H2Ot: H2O Transport via Diffusion | H2O [extracellular space] <-> H2O [cytosol] | several | - | - | -
H2td: hydrogen transport | Hydrogen [cytosol] <-> Hydrogen [extracellular space] | several | - | - | -
HEMEti: Heme transport via ABC system | ATP [cytosol] + H2O [cytosol] + Protoheme [extracellular space] -> ADP [cytosol] + H+ [cytosol] + Protoheme [cytosol] + phosphate [cytosol] | several | 3.6.3.41 | - | -
HEXSabc: hexanesulfonate transport via ABC system | ATP [cytosol] + H2O [cytosol] + hexanesulfonate [extracellular space] -> ADP [cytosol] + H+ [cytosol] + hexanesulfonate [cytosol] + phosphate [cytosol] | several | - | (CDM68_RS15050 or CDM68_RS04990 or CDM68_RS07450) and (CDM68_RS15045 or CDM68_RS07455 or CDM68_RS12135) and (CDM68_RS15055 or CDM68_RS07445) | -
HG2abc: Mercury (Hg+2) ABC transporter | ATP [cytosol] + H2O [cytosol] + Hg2+ [cytosol] -> ADP [cytosol] + H+ [cytosol] + Hg2+ [extracellular space] + phosphate [cytosol] | several | - | CDM68_RS14600 or CDM68_RS08590 | -